AGORA2 Pseudomonas aeruginosa CI27: Pentose phosphate pathway
Organism: Pseudomonas aeruginosa CI27
23 reactions and 25 genes.
Reactions are grouped by the subsystem they have in other AGORA2 strains.

1. Deoxyribokinase, EC 2.7.1.15
   ATP + 2-deoxy-D-ribose => 2-deoxy-D-ribose 5-phosphate(2-) + ADP + proton  (cytoplasm)
   Genes: PACI27_RS16370 or WP_003088307.1
   Rhea 30874; KEGG R02750; MetaNetX MNXR97781

2. Sedoheptulose 1,7-bisphosphate D-glyceraldehyde-3-phosphate-lyase, EC 4.1.2.13
   Sedoheptulose 1,7-bisphosphate <=> Dihydroxyacetone phosphate + D-Erythrose 4-phosphate  (cytoplasm)
   Genes: PACI27_RS02985
   MetaNetX MNXR2186

3. Transaldolase, EC 2.2.1.2
   Glyceraldehyde 3-phosphate + Sedoheptulose 7-phosphate <=> D-Erythrose 4-phosphate + D-Fructose 6-phosphate  (cytoplasm)
   Genes: 1163396.3.2328_41.peg
   KEGG R01827; MetaNetX MNXR104715

4. Transketolase, EC 2.2.1.1
   D-Erythrose 4-phosphate + D-xylulose 5-phosphate(2-) <=> D-Fructose 6-phosphate + Glyceraldehyde 3-phosphate  (cytoplasm)
   Genes: 1163396.3.599_42.peg
   KEGG R01830; MetaNetX MNXR104869

5. D-xylulose-5-phosphate:thiamin diphosphate glycolaldehydetransferase
   proton + Thiamine diphosphate + D-xylulose 5-phosphate(2-) <=> alpha,beta-Dihydroxyethyl-ThDP + Glyceraldehyde 3-phosphate  (cytoplasm)
   Genes: WP_003102816.1

6. Transketolase, EC 2.2.1.1
   alpha-D-Ribose 5-phosphate + D-xylulose 5-phosphate(2-) <=> Glyceraldehyde 3-phosphate + Sedoheptulose 7-phosphate  (cytoplasm)
   Genes: 1163396.3.599_42.peg
   MetaNetX MNXR104868

7. beta-D-Glucose-6-phosphateNADP+ 1-oxoreductase, EC 1.1.1.49
   beta-D-glucose 6-phosphate + Nicotinamide adenine dinucleotide phosphate <=> 6-phospho-D-glucono-1,5-lactone + proton + Nicotinamide adenine dinucleotide phosphate - reduced  (cytoplasm)
   Genes: 1163396.3.1933_46.peg
   MetaNetX MNXR2456

8. 6-Phosphogluconolactonase, EC 3.1.1.31
   6-phospho-D-glucono-1,5-lactone + Water => 6-Phospho-D-gluconate + proton  (cytoplasm)
   Genes: 1163396.3.1934_31.peg
   Rhea 12559; KEGG R02035; MetaNetX MNXR102539

9. 6-phosphogluconate dehydratase, EC 4.2.1.12
   6-Phospho-D-gluconate => 2-Dehydro-3-deoxy-D-gluconate 6-phosphate + Water  (cytoplasm)
   Genes: 1163396.3.1920_2.peg
   MetaNetX MNXR1874

10. 2-dehydro-3-deoxy-phosphogluconate aldolase, EC 4.1.2.14
   2-Dehydro-3-deoxy-D-gluconate 6-phosphate => Glyceraldehyde 3-phosphate + Pyruvate  (cytoplasm)

11. glucose 6-phosphate dehydrogenase
   D-Glucose 6-phosphate + Nicotinamide adenine dinucleotide phosphate => 6-phospho-D-glucono-1,5-lactone + proton + Nicotinamide adenine dinucleotide phosphate - reduced  (cytoplasm)
   Genes: 1163396.3.1933_46.peg

12. Glucose dehydrogenase (ubiquinone-8 as acceptor), periplasmatic
   D-glucose [periplasm] + Water [periplasm] + Ubiquinone-8 [cytoplasm] => D-gluconate [periplasm] + proton [periplasm] + Ubiquinol-8 [cytoplasm]

13. beta-D-Glucose:quinone 1-oxoreductase (menaquinone)
   beta D-glucose + Menaquinone 8 <=> Gluconolactone + Menaquinol 8  (cytoplasm)
   Genes: 1163396.3.2929_17.peg

14. D-Glucono-1,5-lactone lactonohydrolase, EC 3.1.1.17
   Gluconolactone + Water <=> D-gluconate + proton  (cytoplasm)
   Genes: WP_003109273.1
   MetaNetX MNXR5689

15. gluconate 2-dehydrogenase (acceptor), EC 1.1.99.3
   Flavin adenine dinucleotide oxidized + D-gluconate => 2-Dehydro-D-gluconate + Flavin adenine dinucleotide reduced  (cytoplasm)
   Genes: PACI27_RS14755 or PACI27_RS14760 or PACI27_RS14750
   MetaNetX MNXR82947

16. D-gluconate:NAPD oxidoreductase, EC 1.1.1.215
   D-gluconate + Nicotinamide adenine dinucleotide phosphate <=> 2-Dehydro-D-gluconate + proton + Nicotinamide adenine dinucleotide phosphate - reduced  (cytoplasm)
   Genes: WP_003139440.1
   MetaNetX MNXR6884

17. gluconokinase, EC 2.7.1.12
   ATP + D-gluconate => 6-Phospho-D-gluconate + ADP + proton  (cytoplasm)
   Genes: PACI27_RS14480 or WP_003139362.1 or WP_003139362.1 or PACI27_RS14480
   Rhea 19436; KEGG R01737; MetaNetX MNXR100390

18. beta-D-Glucose:quinone 1-oxoreductase (ubiquinone), irreversible
   beta D-glucose + Ubiquinone-8 => Gluconolactone + Ubiquinol-8  (cytoplasm)
   Genes: 1163396.3.2929_17.peg

19. Ribokinase, EC 2.7.1.15
   ATP + D-ribose => ADP + proton + alpha-D-Ribose 5-phosphate  (cytoplasm)
   Genes: PACI27_RS16370 or WP_003088307.1
   MetaNetX MNXR103431

20. Phosphoribosylpyrophosphate Synthetase, EC 2.7.6.1
   ATP + alpha-D-Ribose 5-phosphate <=> AMP + proton + 5-Phospho-alpha-D-ribose 1-diphosphate  (cytoplasm)
   Genes: WP_003099281.1 or PACI27_RS26670
   MetaNetX MNXR103215

21. Ribulose 5-Phosphate 3-Epimerase, EC 5.1.3.1
   D-ribulose 5-phosphate(2-) <=> D-xylulose 5-phosphate(2-)  (cytoplasm)
   Genes: PACI27_RS03255 or WP_003085122.1 or PACI27_RS29240 or WP_003096184.1
   KEGG R01529; MetaNetX MNXR104083

22. D-Xylulose 5-phosphate D-glyceraldehyde-3-phosphate-lyase, EC 4.1.2.22
   hydrogenphosphate + D-xylulose 5-phosphate(2-) => Acetyl phosphate + Glyceraldehyde 3-phosphate + Water  (cytoplasm)
   Genes: PACI27_RS07200
   MetaNetX MNXR79509

23. Xylulokinase, EC 2.7.1.17
   ATP + D-xylulose => ADP + proton + D-xylulose 5-phosphate(2-)  (cytoplasm)
   Genes: PACI27_RS14390
   KEGG R01639; MetaNetX MNXR105255

Genes: PACI27_RS14755, PACI27_RS14760, PACI27_RS14750, PACI27_RS16370, WP_003088307.1, 1163396.3.1920_2.peg, PACI27_RS02985, WP_003109273.1, 1163396.3.1933_46.peg, WP_003139440.1, PACI27_RS14480, WP_003139362.1, 1163396.3.2929_17.peg, 1163396.3.1934_31.peg, WP_003099281.1, PACI27_RS26670, PACI27_RS03255, WP_003085122.1, PACI27_RS29240, WP_003096184.1, 1163396.3.2328_41.peg, WP_003102816.1, 1163396.3.599_42.peg, PACI27_RS07200, PACI27_RS14390